AGORA2 Enterococcus faecalis B4018: genome-scale metabolic model of Enterococcus faecalis B4018 (version 2.01)
AGORA2 reconstructs the metabolism of human-associated microbes: drafts from KBase/ModelSEED refined with the DEMETER pipeline (Heinken et al. 2023, PMID 36658342).

The model has 1232 reactions, 1065 metabolites and 782 genes. Metabolites by compartment: cytosol 900, extracellular space 165.

Subsystems (reactions, genes):
- Exchange/demand reaction: 180, 123
- Transport, extracellular: 173, 179
- Glycerophospholipid metabolism: 155, 21
- Fatty acid synthesis: 109, 6
- Nucleotide interconversion: 71, 37
- Cell wall biosynthesis: 64, 29
- Glycolysis/gluconeogenesis: 30, 36
- Ubiquinone and other terpenoid-quinone biosynthesis: 24, 11
- Folate metabolism: 22, 17
- Pyrimidine synthesis: 22, 15
- Pentose phosphate pathway: 20, 16
- Peptide metabolism: 18, 2
- Pyruvate metabolism: 17, 23
- Pyrimidine catabolism: 16, 12
- Valine, leucine, and isoleucine metabolism: 14, 7
- Arginine and proline metabolism: 14, 19
- Purine catabolism: 12, 12
- Aminosugar metabolism: 12, 16
- Terpenoid backbone biosynthesis: 12, 6
- Vitamin B12 metabolism: 11, 1
- CoA synthesis: 11, 12
- Purine synthesis: 11, 12
- Methionine and cysteine metabolism: 11, 16
- Reactions with no subsystem: 11, 10
- Phenylalanine metabolism: 11, 14
- Fructose and mannose metabolism: 11, 9
- NAD metabolism: 11, 9
- Glycine, serine, alanine, and threonine metabolism: 10, 8
- Starch and sucrose metabolism: 10, 12
- Thiamine metabolism: 9, 10
- Galactose metabolism: 8, 13
- Lysine metabolism: 7, 6
- Pentose and glucuronate interconversions: 7, 9
- Heme synthesis: 7, 2
- Alanine and aspartate metabolism: 6, 7
- Glutamate metabolism: 6, 6
- Drug metabolism: 6, 7
- Vitamin B2 metabolism: 6, 7
- Tyrosine metabolism: 5, 6
- Squalene and cholesterol synthesis: 5, 5
- Propanoate metabolism: 4, 4
- Nucleotide salvage pathway: 4, 4
- Glutathione metabolism: 4, 4
- Citric acid cycle: 4, 6
- Cholesterol metabolism: 4, 5
- Urea cycle: 4, 1
- Fatty acid oxidation: 3, 5
- Butanoate metabolism: 3, 2
- Plant polysaccharide degradation: 3, 0
- Inositol phosphate metabolism: 3, 1
- Glyoxylate and dicarboxylate metabolism: 3, 2
- ROS detoxification: 3, 3
- Benzoate degradation: 2, 2
- Vitamin B6 metabolism: 2, 1
- Nucleotide sugar metabolism: 2, 3
- tRNA Charging: 2, 1
- Selenoamino acid metabolism: 2, 2
- Unassigned: 2, 5
- Aminobenzoate degradation: 1, 1
- Ascorbate and aldarate metabolism: 1, 1
- Beta-alanine metabolism: 1, 1
- Biotin metabolism: 1, 3
- Heparan sulfate degradation: 1, 3
- Tetrahydrobiopterin metabolism: 1, 1
- Miscellaneous: 1, 0
- Biosynthesis of siderophore group nonribosomal peptides: 1, 1
- Oxidative phosphorylation: 1, 1
- Lipoate metabolism: 1, 2
- Lipopolysaccharide biosynthesis: 1, 1
- Others: 1, 1
- Sulfur metabolism: 1, 2